Path2Models BMID000000142109: Histidine metabolism
Organism: Bordetella pertussis (strain ATCC 9797 / DSM 5571 / NCTC 10739 / 18323)
10 reactions and 14 genes.
The model assigns no subsystems; reactions are grouped by the KEGG pathway of their KEGG reaction, so a group may be only a fragment of its pathway. Arrows are two-way because the pipeline did not curate directions.

1. 1-(5-phospho-D-ribosyl)-ATP:diphosphate phospho-alpha-D-ribosyl-transferase, EC 2.4.2.17
   ATP + 5-phosphoribosyl diphosphate ⇌ diphosphate(3-) + 1-(5-phospho-D-ribosyl)-ATP  (intracellular)
   Genes: BN118_1727 or BN118_3564

2. Phosphoribosyl-ATP pyrophosphohydrolase, EC 3.6.1.31
   H(+) + diphosphate(3-) + 1-(5-phosphoribosyl)-5'-AMP ⇌ 1-(5-phospho-D-ribosyl)-ATP + H2O  (intracellular)
   Genes: BN118_3572

3. 5-Amino-2-oxopentanoate:2-oxoglutarate aminotransferase, EC 2.6.1.9
   3-(imidazol-4-yl)-2-oxopropyl phosphate(2-) + L-glutamate ⇌ L-histidinol phosphate(1-) + 2-oxoglutarate  (intracellular)
   Genes: BN118_1732 or BN118_3566

4. D-erythro-1-(Imidazol-4-yl)glycerol 3-phosphate hydro-lyase, EC 4.2.1.19
   3-(imidazol-4-yl)-2-oxopropyl phosphate(2-) + H2O ⇌ D-erythro-1-(imidazol-4-yl)glycerol 3-phosphate(2-)  (intracellular)
   Genes: BN118_3567

5. R04558, EC 2.4.2.-, 4.1.3.-
   H(+) + D-erythro-1-(imidazol-4-yl)glycerol 3-phosphate(2-) + 5-amino-1-(5-phospho-D-ribosyl)imidazole-4-carboxamide(2-) + L-glutamate ⇌ 5-[(5-phospho-1-deoxy-D-ribulos-1-ylimino)methylamino]-1-(5-phospho-D-ribosyl)imidazole-4-carboxamide + L-glutamine zwitterion  (intracellular)
   Genes: BN118_3570 or BN118_3568

6. N-(5'-Phospho-D-ribosylformimino)-5-amino-1- (5''-phospho-D-ribosyl)-4-imidazolecarboxamide ketol-isomerase, EC 5.3.1.16
   1-(5-phospho-D-ribosyl)-5-[(5-phospho-D-ribosylamino)methylideneamino]imidazole-4-carboxamide(4-) ⇌ 5-[(5-phospho-1-deoxy-D-ribulos-1-ylimino)methylamino]-1-(5-phospho-D-ribosyl)imidazole-4-carboxamide  (intracellular)
   Genes: BN118_3569

7. 1-(5-phospho-D-ribosyl)-AMP 1,6-hydrolase, EC 3.5.4.19
   1-(5-phospho-D-ribosyl)-5-[(5-phospho-D-ribosylamino)methylideneamino]imidazole-4-carboxamide(4-) ⇌ 1-(5-phosphoribosyl)-5'-AMP + H2O  (intracellular)
   Genes: BN118_3571

8. Imidazole acetaldehyde:NAD+ oxidoreductase, EC 1.2.1.3
   2 H(+) + NADH(2-) + imidazole-4-acetate ⇌ imidazole-4-acetaldehyde + H2O + NAD(+)  (intracellular)
   Genes: BN118_0103 or BN118_0437 or BN118_0557

9. L-histidinal:NAD+ oxidoreductase, EC 1.1.1.23
   H2O + L-histidinal + NAD(+) ⇌ 2 H(+) + NADH(2-) + L-histidine zwitterion  (intracellular)
   Genes: BN118_3565

10. L-Histidinol:NAD+ oxidoreductase, EC 1.1.1.23
   H(+) + NADH(2-) + L-histidinal ⇌ L-histidinol(1+) + NAD(+)  (intracellular)
   Genes: BN118_3565